phosphatidate metabolism, as a signaling molecule in an organism or community that the file does not name
Subsystem of filtered-Reactions.tbl (DriesClose/Validation-PaRMMoSaHN), a genome-scale metabolic model of an organism or community that the file does not name. It holds 14 reactions and 1 gene.

1. ATP:1,2-diacylglycerol 3-phosphotransferase, EC 2.7.1.107
   ATP + 1,2-Diacyl-sn-glycerol <=> ADP + 1,2-diacyl-sn-glycerol 3-phosphate  (cytosol)
   Genes: MAHDIM_02735

2. diacylglycerol kinase (n-C12:0), EC 2.7.1.107
   ATP + 1,2-Diacyl-sn-glycerol didodecanoyl => ADP + 1,2-didodecanoyl-sn-glycerol 3-phosphate  (cytosol)
   Genes: MAHDIM_02735

3. diacylglycerol kinase (n-C14:0), EC 2.7.1.107
   ATP + 1,2-Diacyl-sn-glycerol ditetradecanoyl => ADP + 1,2-ditetradecanoyl-sn-glycerol 3-phosphate  (cytosol)
   Genes: MAHDIM_02735

4. diacylglycerol kinase (n-C14:1), EC 2.7.1.107
   ATP + 1,2-Diacyl-sn-glycerol ditetradec-7-enoyl => ADP + 1,2-ditetradec-7-enoyl-sn-glycerol 3-phosphate  (cytosol)
   Genes: MAHDIM_02735

5. diacylglycerol kinase (n-C16:0), EC 2.7.1.107
   ATP + 1,2-Diacyl-sn-glycerol dihexadecanoyl => ADP + 1,2-dihexadecanoyl-sn-glycerol 3-phosphate  (cytosol)
   Genes: MAHDIM_02735

6. diacylglycerol kinase (n-C16:1), EC 2.7.1.107
   ATP + 1,2-Diacyl-sn-glycerol dihexadec-9-enoyl => ADP + 1,2-dihexadec-9-enoyl-sn-glycerol 3-phosphate  (cytosol)
   Genes: MAHDIM_02735

7. diacylglycerol kinase (n-C18:0), EC 2.7.1.107
   ATP + 1,2-Diacyl-sn-glycerol dioctadecanoyl => ADP + 1,2-dioctadecanoyl-sn-glycerol 3-phosphate  (cytosol)
   Genes: MAHDIM_02735

8. diacylglycerol kinase (n-C18:1), EC 2.7.1.107
   ATP + 1,2-Diacyl-sn-glycerol dioctadec-11-enoyl => ADP + 1,2-dioctadec-11-enoyl-sn-glycerol 3-phosphate  (cytosol)
   Genes: MAHDIM_02735

9. isoheptadecanoyl-Diacylglycerol kinase, EC 2.7.1.107
   ATP + 1,2-Diisoheptadecanoyl-sn-glycerol => ADP + 1,2-diisoheptadecanoyl-sn-glycerol 3-phosphate  (cytosol)
   Genes: MAHDIM_02735

10. anteisoheptadecanoyl-Diacylglycerol kinase, EC 2.7.1.107
   ATP + 1,2-Dianteisoheptadecanoyl-sn-glycerol => ADP + 1,2-dianteisoheptadecanoyl-sn-glycerol 3-phosphate  (cytosol)
   Genes: MAHDIM_02735

11. isotetradecanoyl-Diacylglycerol kinase, EC 2.7.1.107
   ATP + 1,2-Diisotetradecanoyl-sn-glycerol => ADP + 1,2-diisotetradecanoyl-sn-glycerol 3-phosphate  (cytosol)
   Genes: MAHDIM_02735

12. isopentadecanoyl-Diacylglycerol kinase, EC 2.7.1.107
   ATP + 1,2-Diisopentadecanoyl-sn-glycerol => ADP + 1,2-diisopentadecanoyl-sn-glycerol 3-phosphate  (cytosol)
   Genes: MAHDIM_02735

13. anteisopentadecanoyl-Diacylglycerol kinase, EC 2.7.1.107
   ATP + 1,2-Dianteisopentadecanoyl-sn-glycerol => ADP + 1,2-dianteisopentadecanoyl-sn-glycerol 3-phosphate  (cytosol)
   Genes: MAHDIM_02735

14. isohexadecanoyl-Diacylglycerol kinase, EC 2.7.1.107
   ATP + 1,2-Diisohexadecanoyl-sn-glycerol => ADP + 1,2-diisohexadecanoyl-sn-glycerol 3-phosphate  (cytosol)
   Genes: MAHDIM_02735